One subsystem of 28080.85 (emmamglass/PATHGENN), a genome-scale metabolic model of Campylobacter upsaliensis: 7 reactions and 8 genes.
The model file names no subsystems; reactions are grouped by the subsystem or pathway that their identifiers have in BiGG, VMH, KEGG or MetaCyc, so a group may be only a fragment of its pathway.
The model names genes by KEGG entries, such as bhm:D558_0941. These are probably homologs, not this organism's own genes.

reaction | equation | compartment | EC | gene rule | PMID
(S)-2-Hydroxy-2-Phenylacetate:Acceptor 2-Oxidoreductase | (S)-Mandelate + FMN <-> FMNH2 + Benzoylformate | cytosol | 1.1.99.31 | bhm:D558_0941 | -
Nitrile aminohydrolase | Cyanobenzene + 2 H2O <-> Benzoate + NH3 | cytosol | 3.5.5.1 | cux:CUP3940_0438 | -
Benzoyl phosphate phosphohydrolase | Benzoyl phosphate + H2O -> Phosphate + H+ + Benzoate | cytosol | 3.6.1.7 | pecq:AD017_30410 | -
Acylamide aminohydrolase | Benzamide + H2O -> NH3 + Benzoate | cytosol | 3.5.1.4 | lagg:B0E33_10030 or vei:Veis_0353 | -
vanillin:NAD oxidoreductase | Vanillin + H2O + NAD <-> Vanillate + NADH + 2 H+ | cytosol | 1.2.1.67 | phr:C6569_00880 | -
4-Hydroxybenzoate Carboxy-Lyase (Phenol-Forming) | 4-Hydroxybenzoate + H+ -> Phenol + CO2 | cytosol | 4.1.1.61 | cux:CUP3940_1246 | -
4-Nitrophenylphosphatase | 4-Nitrophenyl phosphate + H2O <-> PNP + Phosphate | cytosol | 3.1.3.1, 3.1.3.2, 3.1.3.41 | trd:THERU_05875 | -

Genes: bhm:D558_0941, cux:CUP3940_0438, pecq:AD017_30410, lagg:B0E33_10030, vei:Veis_0353, phr:C6569_00880, cux:CUP3940_1246, trd:THERU_05875

Subsystem: Aminobenzoate degradation